Gut microbiome atlas model msp_0176: Glycolysis / Gluconeogenesis
Organism: Prevotella sp. P4-65 & P4-76 & P5-60 & P5-119 & P5-125 & CAG:592 (metagenomic species pangenome msp_0176)
22 reactions.
The model file names no subsystems; reactions are grouped by the subsystem or pathway that their identifiers have in BiGG, VMH, KEGG or MetaCyc, so a group may be only a fragment of its pathway.

reaction | equation | compartment | EC | gene rule | PMID
ATP:oxaloacetate carboxy-lyase (transphosphorylating) | ATP + Oxaloacetate + H+ -> ADP + CO2 + Phosphoenolpyruvate | cytosol | 4.1.1.49 | - | -
ATP:pyruvate O2-phosphotransferase | ADP + Phosphoenolpyruvate -> ATP + Pyruvate | cytosol | 2.7.1.40 | - | -
pyruvate:thiamin diphosphate acetaldehydetransferase | Pyruvate + TPP + H+ -> CO2 + 2-Hydroxyethyl-ThPP | cytosol | 1.2.4.1, 2.2.1.6, 4.1.1.1 | - | -
2-(alpha-Hydroxyethyl)thiamine diphosphate:lipoamide | Lipoamide + 2-Hydroxyethyl-ThPP -> TPP + S-Acetyldihydrolipoamide | cytosol | 1.2.4.1 | - | -
acetyl-CoA:enzyme N6-(dihydrolipoyl)lysine S-acetyltransferase | Acetyl-CoA + Dihydrolipoamide <-> CoA + S-Acetyldihydrolipoamide | cytosol | 2.3.1.12 | - | -
pyruvate:ferredoxin 2-oxidoreductase (CoA-acetylating) | CoA + Pyruvate + 2 Oxidizedferredoxin -> CO2 + Acetyl-CoA + 2 H+ + 2 Reducedferredoxin | cytosol | 1.2.7.1 | - | -
2-Phospho-D-glycerate hydro-lyase | 2-Phospho-D-glycerate <-> H2O + Phosphoenolpyruvate | cytosol | 4.2.1.11 | - | -
Ethanol:NAD+ oxidoreductase | NAD + Ethanol <-> NADH + H+ + Acetaldehyde | cytosol | 1.1.1.1, 1.1.1.71 | - | -
Acetaldehyde:NAD+ oxidoreductase | H2O + NAD + Acetaldehyde -> NADH + Acetate + 2 H+ | cytosol | 1.2.1.3, 1.2.1.5 | - | -
Acetate:CoA ligase (AMP-forming) | ATP + CoA + Acetate + H+ -> PPi + AMP + Acetyl-CoA | cytosol | 6.2.1.1 | - | -
alpha-D-Glucose 1-phosphate 1,6-phosphomutase | Glucose-1-phosphate <-> D-glucose-6-phosphate | cytosol | 5.4.2.2, 5.4.2.5 | - | -
alpha-D-Glucose 6-phosphate ketol-isomerase | D-glucose-6-phosphate <-> beta-D-Glucose 6-phosphate | cytosol | 5.1.3.15, 5.3.1.9 | - | -
beta-D-Glucose 6-phosphate ketol-isomerase | beta-D-Glucose 6-phosphate <-> D-fructose-6-phosphate | cytosol | 5.3.1.9 | - | -
D-Glyceraldehyde-3-phosphate ketol-isomerase | Glyceraldehyde3-phosphate <-> Glycerone-phosphate | cytosol | 5.3.1.1 | - | -
D-Glyceraldehyde-3-phosphate:NAD+ oxidoreductase(phosphorylating) | NAD + Phosphate + Glyceraldehyde3-phosphate <-> NADH + 1,3-Bisphospho-D-glycerate | cytosol | 1.2.1.12, 1.2.1.13, 1.2.1.59 | - | -
ATP:3-phospho-D-glycerate 1-phosphotransferase | ADP + 1,3-Bisphospho-D-glycerate -> ATP + H+ + 3-Phosphoglycerate | cytosol | 2.7.2.3 | - | -
2-Phospho-D-glycerate 2,3-phosphomutase | 2-Phospho-D-glycerate <-> 3-Phosphoglycerate | cytosol | 5.4.2.1, 5.4.2.4 | - | -
alpha-D-Glucose 1-epimerase | D-Glucose <-> beta-D-Glucose | cytosol | 5.1.3.3 | - | -
ATP:D-glucose 6-phosphotransferase | ATP + beta-D-Glucose -> ADP + beta-D-Glucose 6-phosphate | cytosol | 2.7.1.1, 2.7.1.2 | - | -
Arbutin 6-phosphate glucohydrolase | H2O + Arbutin-6P -> Quinol + beta-D-Glucose 6-phosphate | cytosol | 3.2.1.86 | - | -
Salicin 6-phosphate glucohydrolase | H2O + Salicin-6P -> beta-D-Glucose 6-phosphate + Saligenin | cytosol | 3.2.1.86 | - | -
Protein-N(pai)-phosphohistidine:sugar N(pai)-phosphotransferase | D-Glucose + H+ + Protein N-pros-phosphohistidine -> D-glucose-6-phosphate + Protein histidine | cytosol | 2.7.1.69 | - | -